One subsystem of AGORA2 Bacillus cereus VD200, a genome-scale metabolic model of Bacillus cereus VD200, version 2.01: 5 reactions and 2 genes.

reaction | equation | compartment | EC | gene rule | PMID
GD1b synthase | CMP-N-acetyl-beta-neuraminate(2-) + ganglioside GM1 ⇌ CMP + GD1b + H+ | cytosol | - | IKG_RS21000 | -
GD2 synthase | N-Acetyl-D-galactosaminyl-1,4-beta-N-acetylneuraminyl-2,3-alpha-D- galactosyl-1,4-beta-D-glucosylceramide + CMP-N-acetyl-beta-neuraminate(2-) ⇌ CMP + GD2 + H+ | cytosol | - | IKG_RS21000 | -
GQ1 synthase | CMP-N-acetyl-beta-neuraminate(2-) + GT1a ⇌ CMP + GQ1 + H+ | cytosol | - | IKG_RS21000 | -
GT1b synthase | CMP-N-acetyl-beta-neuraminate(2-) + N-acetylneuraminosyl-D-galactosyl-N-acetyl-D-galactosaminyl-(N-acetylneuraminosyl)-D-galactosyl-D-glucosylceramide dianion ⇌ CMP + GT1b + H+ | cytosol | - | IKG_RS21000 | -
Sialidase, Cytosol (Neu2) | GT1b + H2O → N-acetylneuraminate + GD1b | cytosol | - | IKG_RS18450 | -

Subsystem: O-glycan degradation